EMBL GEMs Alloprevotella rava F0323: Nitrogen metabolism
Organism: Alloprevotella rava F0323
5 reactions and 3 genes.
The model file names no subsystems; reactions are grouped by the subsystem or pathway that their identifiers have in BiGG, VMH, KEGG or MetaCyc, so a group may be only a fragment of its pathway.

1. Agmatine deaminase, EC 3.5.3.12
   Agmatine + H2O -> H+ + Ammonium + N-Carbamoylputrescine  (cytosol)
   Genes: WP_009346838.1

2. N-carbamoylputrescine amidohydrolase
   2 H+ + 2 H2O + N-Carbamoylputrescine -> Bicarbonate + Ammonium + Putrescine  (cytosol)
   Genes: WP_009346837.1

3. Allantoinase, EC 3.5.2.5
   Allantoin + H2O -> Allantoate + H+  (cytosol)
   Genes: WP_009346918.1

4. Nitrate reductase (Menaquinol-8) (periplasm), EC 1.7.99.4
   Menaquinol 8 [cytosol] + Nitrate [periplasm] -> Menaquinone 8 [cytosol] + H2O [periplasm] + Nitrite [periplasm]

5. Ureidoglycolate hydrolase, EC 3.5.3.19
   2 H+ + H2O + (-)-Ureidoglycolate -> CO2 + Glyoxylate + 2 Ammonium  (cytosol)